alpha-Linolenic acid metabolism in Neobacillus jeddahensis
Subsystem of 1461580.3 (emmamglass/ProbioticsAndWomensHealth), a genome-scale metabolic model of Neobacillus jeddahensis. It holds 3 reactions and 2 genes.
The model file names no subsystems; reactions are grouped by the subsystem or pathway that their identifiers have in BiGG, VMH, KEGG or MetaCyc, so a group may be only a fragment of its pathway.
Identifiers like nmk:CHR53_05830 are KEGG genes, often of other species, which seem to stand in for this genome's matching genes.

reaction | equation | compartment | EC | gene rule | PMID
rxn07689_c: rxn07689 | (+)-7-Isojasmonic acid CoA + Acetyl-CoA ⇌ 3-Oxo-OPC4-CoA + CoA | cytosol | 2.3.1.16 | nmk:CHR53_05830 or nmk:CHR53_22810 | -
rxn07681_c: rxn07681 | OPC6-CoA + Acetyl-CoA ⇌ 3-Oxo-OPC8-CoA + CoA | cytosol | 2.3.1.16 | nmk:CHR53_05830 or nmk:CHR53_22810 | -
rxn07685_c: rxn07685 | OPC4-CoA + Acetyl-CoA ⇌ 3-Oxo-OPC6-CoA + CoA | cytosol | 2.3.1.16 | nmk:CHR53_05830 or nmk:CHR53_22810 | -

Genes: nmk:CHR53_05830, nmk:CHR53_22810